Glutathione metabolism in Moorella thermoacetica (strain ATCC 39073)
Subsystem of Path2Models BMID000000141240, a genome-scale metabolic model of Moorella thermoacetica (strain ATCC 39073). It holds 10 reactions and 10 genes.
The model assigns no subsystems; reactions are grouped by the KEGG pathway of their KEGG reaction, so a group may be only a fragment of its pathway. Arrows are two-way because the pipeline did not curate directions.

reaction | equation | compartment | EC | gene rule | PMID
MNXR2793_i: 6-phospho-D-gluconate:NADP+ 2-oxidoreductase (decarboxylating) | CO(2) + D-ribulose 5-phosphate(2-) + NADPH <-> 6-phosphonatooxy-D-gluconate + NADP(+) | intracellular | 1.1.1.-, 1.1.1.44 | Moth_1283 or MetaCyc_GH0A_1336_MONOMER | -
MNXR2456_i: D-glucose-6-phosphate:NADP+ 1-oxidoreductase | H(+) + 6-O-phosphono-D-glucono-1,5-lactone + NADPH <-> NADP(+) + beta-D-glucose 6-phosphate(2-) | intracellular | 1.1.1.49 | Moth_2302 or MetaCyc_GH0A_2383_MONOMER | -
MNXR31729_i: Isocitrate:NADP+ oxidoreductase (decarboxylating) | CO(2) + 2-oxoglutarate + NADPH <-> NADP(+) + isocitrate(3-) | intracellular | 1.1.1.42 | Moth_0993 | -
MNXR4895_i: S-adenosylmethioninamine:spermidine 3-aminopropyltransferase | H(+) + 5'-S-methyl-5'-thioadenosine + spermine(4+) <-> spermidine(3+) + S-adenosylmethioninaminium | intracellular | 2.5.1.16, 2.5.1.22 | Moth_1816 | -
MNXR4892_i: S-adenosylmethioninamine:putrescine 3-aminopropyltransferase | H(+) + spermidine(3+) + 5'-S-methyl-5'-thioadenosine <-> putrescine + S-adenosylmethioninaminium | intracellular | 2.5.1.16 | Moth_1816 or MetaCyc_GH0A_1884_MONOMER | -
MNXR60752_i: S-adenosylmethioninamine:cadaverine 3-aminopropyltransferase | H(+) + 5'-S-methyl-5'-thioadenosine + aminopropylcadaverine <-> S-adenosylmethioninaminium + cadaverine | intracellular | 2.5.1.16 | Moth_1816 | -
MNXR33124_i: 5-oxo-L-proline amidohydrolase (ATP-hydrolysing) | 2 H2O + ATP + 5-oxo-L-prolinate <-> H(+) + ADP + L-glutamate + phosphate | intracellular | 3.5.2.9 | MetaCyc_GH0A_1029_MONOMER or MetaCyc_GH0A_2041_MONOMER or MetaCyc_GH0A_2042_MONOMER | -
MNXR54280_i: (5-L-Glutamyl)-L-amino-acid 5-glutamyltransferase (cyclizing) | H(+) + an L-amino acid + 5-oxo-L-prolinate <-> 5-L-glutamyl amino acid | intracellular | 2.3.2.4 | - | -
MNXR54737_i: glutathione:L-amino-acid 5-glutamyltransferase | H(+) + an L-amino acid + glutathione <-> 5-L-glutamyl amino acid + L-cysteinylglycine | intracellular | 2.3.2.2 | - | -
MNXR718_i: L-cysteinylglycine dipeptidase | H2O + L-cysteinylglycine <-> glycine + L-cysteine zwitterion | intracellular | 3.4.11.1, 3.4.11.2, 3.4.11.23, 3.4.13.-, 3.4.13.18, 3.4.13.3 | - | -

Genes: Moth_1283, MetaCyc_GH0A_1336_MONOMER, Moth_2302, MetaCyc_GH0A_2383_MONOMER, Moth_1816, MetaCyc_GH0A_1884_MONOMER, Moth_0993, MetaCyc_GH0A_1029_MONOMER, MetaCyc_GH0A_2041_MONOMER, MetaCyc_GH0A_2042_MONOMER